Beta-alanine metabolism in Salmonella enterica subsp enterica serovar Hadar str 2012K 0272
Subsystem of AGORA2 Salmonella enterica subsp enterica serovar Hadar str 2012K 0272, a genome-scale metabolic model of Salmonella enterica subsp enterica serovar Hadar str 2012K 0272, version 2.01. It holds 9 reactions and 17 genes.

- trimethylenediaminium + H2O + O2 -> beta-Aminopropion aldehyde + Hydrogen peroxide + Ammonium in the cytosol. 1, 3-Diaminopropane:Oxygen Oxidoreductase (Deaminating), encoded by WP_001094307.1.
- beta-Aminopropion aldehyde + H2O + NAD+ -> beta-alanine + 2 H+ + NADH in the cytosol. Beta-Aminopropion Aldehyde:NAD+ Oxidoreductase, encoded by L092_RS0118700 or WP_000183988.1 or WP_001097682.1 or WP_000153505.1.
- Anserine + H2O <-> 3-Methylhistidine + beta-alanine in the cytosol. beta-Alanyl-N(pai)-methyl-L-histidine hydrolase, encoded by WP_000444529.1.
- beta-Alanopine + H2O + NAD+ <-> beta-alanine + H+ + NADH + Pyruvate in the cytosol. N-(D-1-carboxyethyl)-beta-alanine:NAD+ oxidoreductase(beta-alanine-forming), encoded by L092_RS0120220 or WP_000624379.1.
- H2O + N-Acetyl-beta-alanine <-> Acetate + beta-alanine in the cytosol. N-Acetyl-beta-alanine amidohydrolase, encoded by L092_RS0115225 or WP_000271186.1.
- 4-Aminobutanal + H2O + NAD+ -> 4-Aminobutanoate + 2 H+ + NADH in the cytosol. Aminobutyraldehyde Dehydrogenase (EC 1.2.1.-, 1.2.1.19, 1.2.1.3), encoded by (WP_001097682.1 or WP_000183988.1 or L092_RS0118700 or WP_000153505.1) or L092_RS0106640 or (L092_RS0121890 or WP_001289141.1 or WP_000799940.1).
- 4-Aminobutanal + H2O + NADP+ <-> 4-Aminobutanoate + 2 H+ + NADPH in the cytosol. 4-Aminobutyraldehyde:nad[c]+ oxidoreductase (EC 1.2.1.3), encoded by L092_RS0118700 or WP_000183988.1 or WP_001097682.1 or WP_000153505.1.
- L-aspartate + H+ -> beta-alanine + CO2 in the cytosol. Aspartate 1-Decarboxylase (EC 4.1.1.11, 4.1.1.15), encoded by 1328328.3.3235.peg.
- beta-Alanyl-CoA <-> H+ + Ammonium + acryloyl-CoA(4-) in the cytosol. beta-Alanyl-CoA cmmonia-lyase, encoded by WP_001230049.1 or L092_RS0100655.

Genes: WP_001094307.1, WP_001097682.1, WP_000183988.1, L092_RS0118700, WP_000153505.1, L092_RS0106640, L092_RS0121890, WP_001289141.1, WP_000799940.1, 1328328.3.3235.peg, WP_001230049.1, L092_RS0100655, WP_000444529.1, L092_RS0120220, WP_000624379.1, L092_RS0115225, WP_000271186.1